inosine-5'-phosphate biosynthesis I in Pseudomonas putida KT2440
Subsystem of RA9 (SystemsBioinformatics/pub-data), a genome-scale metabolic model of Pseudomonas putida KT2440. It holds 6 reactions and 5 genes.

1. IMP cyclohydrolase;inosine monophosphate cyclohydrolase, EC 3.5.4.10
   IMP + H2O <=> 5-formamido-1-(5-phospho-D-ribosyl)-imidazole-4-carboxamide  (system)
   Genes: PP_4822

2. phosphoribosylaminoimidazolecarboxamide formyltransferase;aminoimidazole carboxamide ribonucleotide formyltransferase;AICAR transformylase, EC 2.1.2.3
   5-amino-1-(5-phospho-D-ribosyl)imidazole-4-carboxamide + FORMYL-THF-GLU-N <=> 5-formamido-1-(5-phospho-D-ribosyl)-imidazole-4-carboxamide + H4PteGlun  (system)
   Genes: PP_4822

3. 5-(carboxyamino)imidazole ribonucleotide synthase, EC 6.3.4.18
   5-amino-1-(5-phospho-beta-D-ribosyl)imidazole + ATP + hydrogencarbonate => ADP + N5-carboxyaminoimidazole ribonucleotide + 2 H+ + phosphate  (system)
   Genes: PP_5335

4. N5-carboxyaminoimidazole ribonucleotide mutase, EC 5.4.99.18
   N5-carboxyaminoimidazole ribonucleotide => 5-amino-1-(5-phospho-D-ribosyl)imidazole-4-carboxylate  (system)
   Genes: PP_5336
   Evidence: PMID 8117684

5. phosphoribosylaminoimidazole-succinocarboxamide synthase;phosphoribosylamidoimidazole-succinocarboxamide synthetase, EC 6.3.2.6
   ATP + L-aspartate + 5-amino-1-(5-phospho-D-ribosyl)imidazole-4-carboxylate => ADP + 5'-phosphoribosyl-4-(N-succinocarboxamide)-5-aminoimidazole + H+ + phosphate  (system)
   Genes: PP_1240

6. 5'-phosphoribosyl-4-(N-succinocarboxamide)-5-aminoimidazole lyase;adenylosuccinate lyase;SAICAR lyase, EC 4.3.2.2
   5'-phosphoribosyl-4-(N-succinocarboxamide)-5-aminoimidazole <=> 5-amino-1-(5-phospho-D-ribosyl)imidazole-4-carboxamide + fumarate  (system)
   Genes: PP_4016

Genes: PP_1240, PP_4822, PP_5336, PP_5335, PP_4016